1249656.3 (emmamglass/Bacterial_Pathogens_GENRE_Database): Histidine metabolism
Organism: Ehrlichia chaffeensis str. Wakulla
3 reactions and 1 gene.
The model file names no subsystems; reactions are grouped by the subsystem or pathway that their identifiers have in BiGG, VMH, KEGG or MetaCyc, so a group may be only a fragment of its pathway.
Identifiers like cha:CHAB381_0946 are KEGG genes, often of other species, which seem to stand in for this genome's matching genes.

1. 1-(5-phospho-D-ribosyl)-AMP 1,6-hydrolase (rxn02835_c), EC 3.5.4.19
   Phosphoribosyl-AMP + H2O ⇌ phosphoribosylformiminoaicar-phosphate  (cytosol)

2. 1-(5-Phosphoribosyl)-5-[(5-Phosphoribosylamino)Methylideneamino]Imidazole-4-Carboxamide Ketol-Isomerase (rxn20608_c), EC 5.3.1.16
   phosphoribosylformiminoaicar-phosphate ⇌ phosphoribulosylformimino-AICAR-phosphate  (cytosol)
   Genes: cha:CHAB381_0946

3. L-Histidine Carboxy-Lyase (Histamine-Forming) (rxn00866_c), EC 4.1.1.22, 4.1.1.28
   H+ + L-Histidine → Histamine + CO2  (cytosol)